One subsystem of P3_G12 (Mvgnu/glyclact), a genome-scale metabolic model of an organism or community that the file does not name: 5 reactions and 4 genes.
The model file names no subsystems; reactions are grouped by the subsystem or pathway that their identifiers have in BiGG, VMH, KEGG or MetaCyc, so a group may be only a fragment of its pathway.

reaction | equation | compartment | EC | gene rule | PMID
Beta-ureidopropionase | N-Carbamoyl-beta-alanine + H2O + 2 H+ => Beta-Alanine + CO2 + Ammonium | cytosol | 3.5.1.6 | LHLLFIHP_02559 | -
DCTP deaminase | CTP + H2O + H+ => Ammonium + UTP | cytosol | 3.5.4.13 | LHLLFIHP_00051 | -
ITP:cytidine 5'-phosphotransferase | Cytidine + ITP => CMP + H+ + IDP | cytosol | 2.7.1.48 | LHLLFIHP_02209 | -
Thymidylate synthase (FAD dependent) | DUMP + H+ + 5,10-Methylenetetrahydrofolate + NADPH => DTMP + NADP+ + 5,6,7,8-Tetrahydrofolate | cytosol | 2.1.1.148 | LHLLFIHP_01014 | -
Uridine kinase (ITP:Uridine) | ITP + Uridine => H+ + IDP + UMP | cytosol | 2.7.1.48 | LHLLFIHP_02209 | -

Subsystem: Pyrimidine metabolism